L_sakei_subsp_sakei (behzadk/ParaGEM): Central Metabolism
Organism: an organism or community that the file does not name
3 reactions and 2 genes.
The model file names no subsystems; reactions are grouped by the subsystem or pathway that their identifiers have in BiGG, VMH, KEGG or MetaCyc, so a group may be only a fragment of its pathway.

1. Isobutyryl-CoA mutase, EC 5.4.99.13
   Butanoyl-CoA <-> Isobutyryl-CoA  (cytosol)

2. Inositol 2-dehydrogenase, EC 1.1.1.18
   Myo-Inositol + NAD+ -> H+ + NADH + 2-Inosose  (cytosol)
   Genes: KRK70640_1

3. Pyruvate,phosphate dikinase., EC 2.7.9.1
   ATP + Phosphate + Pyruvate -> AMP + H+ + Phosphoenolpyruvate + Diphosphate  (cytosol)
   Genes: KRK69526_1